zalophi_gcf (tomstoten/bionetwork_project): Histidine metabolism
Organism: an organism or community that the file does not name
5 reactions.
The model file names no subsystems; reactions are grouped by the subsystem or pathway that their identifiers have in BiGG, VMH, KEGG or MetaCyc, so a group may be only a fragment of its pathway.

1. 1-(5-phospho-D-ribosyl)-AMP 1,6-hydrolase, EC 3.5.4.19
   Phosphoribosyl-AMP + H2O <-> phosphoribosylformiminoaicar-phosphate  (cytosol)

2. N-(5'-Phospho-D-Ribosylformimino)-5-Amino-1- (5''-Phospho-D-Ribosyl)-4-Imidazolecarboxamide Ketol-Isomerase, EC 5.3.1.16
   phosphoribosylformiminoaicar-phosphate <-> phosphoribulosylformimino-AICAR-phosphate  (cytosol)

3. Imidazole-glycerol-3-phosphate synthase, EC 2.4.2.-, 4.1.3.-, 4.3.2.10
   phosphoribulosylformimino-AICAR-phosphate + L-Glutamine -> D-erythro-imidazol-glycerol-phosphate + AICAR + L-Glutamate + H+  (cytosol)

4. D-erythro-1-(Imidazol-4-yl)glycerol 3-phosphate hydro-lyase, EC 4.2.1.19
   D-erythro-imidazol-glycerol-phosphate -> imidazole acetol-phosphate + H2O  (cytosol)

5. L-Histidine Carboxy-Lyase (Histamine-Forming), EC 4.1.1.22, 4.1.1.28
   H+ + L-Histidine -> Histamine + CO2  (cytosol)